Glycolysis / Gluconeogenesis in an organism or community that the file does not name
Subsystem of GCF_964239495.1 (pascalaldo/bigg_models_data), a genome-scale metabolic model of an organism or community that the file does not name. It holds 25 reactions and 39 genes.
The model file names no subsystems; reactions are grouped by the subsystem or pathway that their identifiers have in BiGG, VMH, KEGG or MetaCyc, so a group may be only a fragment of its pathway.

1. 6-phospho-beta-glucosidase (6PHBG), EC 3.2.1.86
   H2O + Salicin 6-phosphate <=> 2-(Hydroxymethyl)phenol + D-Glucose 6-phosphate  (cytosol)
   Genes: CLOINNGCF_964239495_17510

2. Glucose-6-phosphate phosphatase (G6PP), EC 3.1.3.58, 3.1.3.9
   D-Glucose 6-phosphate + H2O => D-Glucose + Phosphate  (cytosol)
   Genes: CLOINNGCF_964239495_03500 or CLOINNGCF_964239495_11570 or CLOINNGCF_964239495_15195 or CLOINNGCF_964239495_15930

3. Aldose 1-epimerase (glucose) (GALM1)
   D-Glucose (glc__bD_c) <=> D-Glucose (glc__D_c)  (cytosol)
   Genes: CLOINNGCF_964239495_07415

4. GalMr_2
   Alpha D-glucose <=> D-Glucose  (cytosol)
   Genes: CLOINNGCF_964239495_09260

5. Hexokinase (D-glucose:ATP) (HEX1), EC 2.7.1.1, 2.7.1.2
   ATP + D-Glucose => ADP + D-Glucose 6-phosphate + H+  (cytosol)
   Genes: CLOINNGCF_964239495_15130 or CLOINNGCF_964239495_15840

6. Glucose-6-phosphate isomerase (PGI), EC 5.3.1.9
   D-Glucose 6-phosphate <=> D-Fructose 6-phosphate  (cytosol)
   Genes: CLOINNGCF_964239495_07210 or CLOINNGCF_964239495_13920

7. Glucose 6 phosphate isomerase (G6PI3), EC 5.3.1.9
   Beta D glucose 6 phosphate <=> D-Fructose 6-phosphate  (cytosol)
   Genes: CLOINNGCF_964239495_13920

8. Phosphofructokinase (PFK), EC 2.7.1.11
   ATP + D-Fructose 6-phosphate => ADP + D-Fructose 1,6-bisphosphate + H+  (cytosol)
   Genes: CLOINNGCF_964239495_13250 or CLOINNGCF_964239495_15610

9. Fructose-bisphosphate aldolase (FBA), EC 4.1.2.13
   D-Fructose 1,6-bisphosphate <=> Dihydroxyacetone phosphate + Glyceraldehyde 3-phosphate  (cytosol)
   Genes: CLOINNGCF_964239495_02960 or CLOINNGCF_964239495_03920 or CLOINNGCF_964239495_04085 or CLOINNGCF_964239495_13410 or CLOINNGCF_964239495_14340 or CLOINNGCF_964239495_14395 or CLOINNGCF_964239495_16975 or CLOINNGCF_964239495_17650

10. Triose-phosphate isomerase (TPI), EC 5.3.1.1
   Dihydroxyacetone phosphate <=> Glyceraldehyde 3-phosphate  (cytosol)
   Genes: CLOINNGCF_964239495_14605 or CLOINNGCF_964239495_14610

11. Glyceraldehyde-3-phosphate dehydrogenase (GAPD), EC 1.2.1.12, 1.2.1.59
   Glyceraldehyde 3-phosphate + Nicotinamide adenine dinucleotide + Phosphate <=> 3-Phospho-D-glyceroyl phosphate + H+ + Nicotinamide adenine dinucleotide - reduced  (cytosol)
   Genes: CLOINNGCF_964239495_05725

12. Glyceraldehyde-3-phosphate dehydrogenase (NAD(P)+) (phosphorylating) (GAPDi_nadp), EC 1.2.1.13, 1.2.1.59
   3-Phospho-D-glyceroyl phosphate + H+ + Nicotinamide adenine dinucleotide phosphate - reduced => Glyceraldehyde 3-phosphate + Nicotinamide adenine dinucleotide phosphate + Phosphate  (cytosol)
   Genes: CLOINNGCF_964239495_05725

13. Phosphoglycerate kinase (PGK), EC 2.7.2.3
   3-Phospho-D-glycerate + ATP <=> 3-Phospho-D-glyceroyl phosphate + ADP  (cytosol)
   Genes: CLOINNGCF_964239495_14610

14. Fructose-bisphosphatase (FBP), EC 3.1.3.11
   D-Fructose 1,6-bisphosphate + H2O => D-Fructose 6-phosphate + Phosphate  (cytosol)
   Genes: CLOINNGCF_964239495_09235

15. Glucose-6-phosphateisomerase,glycosome (PGI1c)
   Alpha-D-glucose 6 phosphate <=> D-Fructose 6-phosphate  (cytosol)
   Genes: CLOINNGCF_964239495_13920

16. Enolase (ENO), EC 4.2.1.11
   D-Glycerate 2-phosphate <=> H2O + Phosphoenolpyruvate  (cytosol)
   Genes: CLOINNGCF_964239495_05785

17. Pyruvate kinase (PYK), EC 2.7.1.40
   ADP + H+ + Phosphoenolpyruvate => ATP + Pyruvate  (cytosol)
   Genes: CLOINNGCF_964239495_01320 or CLOINNGCF_964239495_13255

18. L-lactate dehydrogenase (LDH_L), EC 1.1.1.27
   L-Lactate + Nicotinamide adenine dinucleotide <=> H+ + Nicotinamide adenine dinucleotide - reduced + Pyruvate  (cytosol)
   Genes: CLOINNGCF_964239495_08180

19. Pyruvate-ferredoxin oxidoreductase (POR_syn), EC 1.2.7.1, 1.2.7.11
   Coenzyme A + 2 Oxidized ferredoxin + Pyruvate => Acetyl-CoA + CO2 + 2 Reduced ferredoxin + H+  (cytosol)
   Genes: CLOINNGCF_964239495_09130

20. Glucose-1-phosphatase (G1PP), EC 3.1.3.10
   D-Glucose 1-phosphate + H2O => D-Glucose + Phosphate  (cytosol)
   Genes: CLOINNGCF_964239495_09235 or CLOINNGCF_964239495_11570 or CLOINNGCF_964239495_17255

21. Glucose-1-phosphate adenylyltransferase (GLGC), EC 2.7.7.27
   ATP + D-Glucose 1-phosphate + H+ => ADPglucose + Diphosphate  (cytosol)
   Genes: CLOINNGCF_964239495_08645 or CLOINNGCF_964239495_16850 or CLOINNGCF_964239495_16855 or (CLOINNGCF_964239495_16850 and CLOINNGCF_964239495_16855)

22. Glucokinase/hexokinase (glc-A) (GLUKA_1)
   ATP + Alpha D-glucose => ADP + Alpha-D-glucose 6 phosphate + H+  (cytosol)
   Genes: CLOINNGCF_964239495_15840

23. Phosphoglycerate mutase (PGM), EC 5.4.2.1, 5.4.2.11, 5.4.2.12
   D-Glycerate 2-phosphate <=> 3-Phospho-D-glycerate  (cytosol)
   Genes: CLOINNGCF_964239495_03260 or CLOINNGCF_964239495_04035 or CLOINNGCF_964239495_14110 or CLOINNGCF_964239495_15800

24. 1,4-alpha-glucan branching enzyme (glycogen -> bglycogen) (GLBRAN2), EC 2.4.1.18
   Glycogen C6H10O5 => Branching glycogen  (cytosol)
   Genes: CLOINNGCF_964239495_05445

25. Glycogen debranching enzyme (bglycogen -> glycogen) (GLDBRAN2), EC 2.4.1.18
   Branching glycogen => Glycogen C6H10O5  (cytosol)

Genes: CLOINNGCF_964239495_17510, CLOINNGCF_964239495_05785, CLOINNGCF_964239495_02960, CLOINNGCF_964239495_03920, CLOINNGCF_964239495_04085, CLOINNGCF_964239495_13410, CLOINNGCF_964239495_14340, CLOINNGCF_964239495_14395, CLOINNGCF_964239495_16975, CLOINNGCF_964239495_17650, CLOINNGCF_964239495_09235, CLOINNGCF_964239495_11570, CLOINNGCF_964239495_17255, CLOINNGCF_964239495_13920, CLOINNGCF_964239495_03500, CLOINNGCF_964239495_15195, CLOINNGCF_964239495_15930, CLOINNGCF_964239495_07415, CLOINNGCF_964239495_05725, CLOINNGCF_964239495_05445, CLOINNGCF_964239495_08645, CLOINNGCF_964239495_16850, CLOINNGCF_964239495_16855, CLOINNGCF_964239495_15840, CLOINNGCF_964239495_09260, CLOINNGCF_964239495_15130, CLOINNGCF_964239495_08180, CLOINNGCF_964239495_13250, CLOINNGCF_964239495_15610, CLOINNGCF_964239495_07210, CLOINNGCF_964239495_14610, CLOINNGCF_964239495_03260, CLOINNGCF_964239495_04035, CLOINNGCF_964239495_14110, CLOINNGCF_964239495_15800, CLOINNGCF_964239495_09130, CLOINNGCF_964239495_01320, CLOINNGCF_964239495_13255, CLOINNGCF_964239495_14605